One subsystem of v4.1.2 (Halion1/dFBA-Y.lipo), a genome-scale metabolic model of Yarrowia lipolytica: 51 reactions and 18 genes.

reaction | equation | compartment | EC | gene rule | PMID
myo-inositol-1-phosphate synthase | D-glucose 6-phosphate => 1D-myo-inositol 1-phosphate | cytoplasm | 5.5.1.4 | YALI0B04312g | -
myo-inositol 1-phosphatase | 1D-myo-inositol 1-phosphate + H2O => myo-inositol + phosphate | cytoplasm | 3.1.3.25 | YALI0D04378g | 10844654
phosphatidylinositol 4-kinase | ATP + 1-phosphatidyl-1D-myo-inositol => ADP + H+ + 1-phosphatidyl-1D-myo-inositol 4-phosphate | nucleus | 2.7.1.67 | YALI0B02376g | -
phosphatidylinositol-4-phosphate 5-kinase | ATP + 1-phosphatidyl-1D-myo-inositol 4-phosphate => ADP + H+ + 1-phosphatidyl-1D-myo-inositol 4,5-bisphosphate | nucleus | - | YALI0F23573g | -
PI 4,5-P2 phospholipase C | H2O + 1-phosphatidyl-1D-myo-inositol 4,5-bisphosphate => 1D-myo-inositol 1,4,5-trisphosphate + H+ + diglyceride | nucleus | 3.1.4.11 | YALI0C04180g | 17382260
inositol-1,4,5-triphosphate 6-kinase, nucleus | 1D-myo-inositol 1,4,5-trisphosphate + ATP + H+ => 1D-myo-inositol 1,4,5,6-tetrakisphosphate + ADP | nucleus | 2.7.1.151 | YALI0B11286g | 11956213
inositol-1,4,5,6- tetrakisphosphate 3-kinase, nucleus | 1D-myo-inositol 1,4,5,6-tetrakisphosphate + ATP + H+ => ADP + myo-inositol 1,3,4,5,6-pentakisphosphate | nucleus | 2.7.1.151 | YALI0B11286g | 11956213
inositol-1,3,4,5,6-pentakisphosphate 2-kinase | ATP + H+ + myo-inositol 1,3,4,5,6-pentakisphosphate => ADP + myo-inositol hexakisphosphate | nucleus | 2.7.1.158 | YALI0E07161g | 10960485
inositol-1,4,5-trisphosphate 3-kinase, nucleus | 1D-myo-inositol 1,4,5-trisphosphate + ATP + H+ => 1D-myo-inositol 1,3,4,5-tetrakisphosphate + ADP | nucleus | 2.7.1.151 | YALI0B11286g | 11956213
inositol-1,3,4,5-triphosphate 6-kinase, nucleus | 1D-myo-inositol 1,3,4,5-tetrakisphosphate + ATP + H+ => ADP + myo-inositol 1,3,4,5,6-pentakisphosphate | nucleus | 2.7.1.151 | YALI0B11286g | 11956213
phosphatidylinositol 3-kinase | ATP + 1-phosphatidyl-1D-myo-inositol => H+ + ADP + 1-phosphatidyl-1D-myo-inositol 3-phosphate | vacuolar membrane | 2.7.1.137 | YALI0F09559g or YALI0E33774g | -
1-phosphatidylinositol-3-phosphate 5-kinase | ATP + 1-phosphatidyl-1D-myo-inositol 3-phosphate => H+ + ADP + 1-phosphatidyl-1D-myo-inositol 3,5-bisphosphate | vacuolar membrane | 2.7.1.150 | YALI0E29161g | -
triose-phosphate isomerase | dihydroxyacetone phosphate <=> glyceraldehyde 3-phosphate | cytoplasm | 5.3.1.1 | YALI0F05214g | 6759603
phosphatidylinositol 4-kinase | ATP + 1-phosphatidyl-1D-myo-inositol => H+ + ADP + 1-phosphatidyl-1D-myo-inositol 4-phosphate | vacuolar membrane | 2.7.1.67 | YALI0A02453g | -
PI 4,5-P2 phospholipase C | H2O + 1-phosphatidyl-1D-myo-inositol 4,5-bisphosphate => H+ + 1D-myo-inositol 1,4,5-trisphosphate + diglyceride | cytoplasm | 3.1.4.11 | YALI0C04180g | 17382260
PI 3-P phosphatase | H2O + 1-phosphatidyl-1D-myo-inositol 3-phosphate => phosphate + 1-phosphatidyl-1D-myo-inositol | endoplasmic reticulum membrane | 3.1.3.- | YALI0D05995g | 22345606
PI 3-P phosphatase | H2O + 1-phosphatidyl-1D-myo-inositol 3-phosphate => phosphate + 1-phosphatidyl-1D-myo-inositol | Golgi membrane | 3.1.3.- | YALI0D05995g | 22345606
inositolphosphotransferase | mannosylinositol phosphorylceramide A (C24) [Golgi] + 1-phosphatidyl-1D-myo-inositol [Golgi membrane] => inositol phosphomannosylinositol phosphoceramide A (C24) [Golgi] + diglyceride [Golgi membrane] | several | 4.6.1.13 | YALI0E16434g | -
inositolphosphotransferase | mannosylinositol phosphorylceramide A (C26) [Golgi] + 1-phosphatidyl-1D-myo-inositol [Golgi membrane] => inositol phosphomannosylinositol phosphoceramide A (C26) [Golgi] + diglyceride [Golgi membrane] | several | 4.6.1.13 | YALI0E16434g | -
inositolphosphotransferase | mannosylinositol phosphorylceramide B' (C24) [Golgi] + 1-phosphatidyl-1D-myo-inositol [Golgi membrane] => inositol phosphomannosylinositol phosphoceramide B' (C24) [Golgi] + diglyceride [Golgi membrane] | several | 4.6.1.13 | YALI0E16434g | -
inositolphosphotransferase | mannosylinositol phosphorylceramide B' (C26) [Golgi] + 1-phosphatidyl-1D-myo-inositol [Golgi membrane] => inositol phosphomannosylinositol phosphoceramide B' (C26) [Golgi] + diglyceride [Golgi membrane] | several | 4.6.1.13 | YALI0E16434g | -
inositolphosphotransferase | mannosylinositol phosphorylceramide B (C24) [Golgi] + 1-phosphatidyl-1D-myo-inositol [Golgi membrane] => inositol phosphomannosylinositol phosphoceramide B (C24) [Golgi] + diglyceride [Golgi membrane] | several | 4.6.1.13 | YALI0E16434g | -
inositolphosphotransferase | mannosylinositol phosphorylceramide B (C26) [Golgi] + 1-phosphatidyl-1D-myo-inositol [Golgi membrane] => inositol phosphomannosylinositol phosphoceramide B (C26) [Golgi] + diglyceride [Golgi membrane] | several | 4.6.1.13 | YALI0E16434g | -
inositolphosphotransferase | mannosylinositol phosphorylceramide C (C24) [Golgi] + 1-phosphatidyl-1D-myo-inositol [Golgi membrane] => inositol phosphomannosylinositol phosphoceramide C (C24) [Golgi] + diglyceride [Golgi membrane] | several | 4.6.1.13 | YALI0E16434g | -
inositolphosphotransferase | mannosylinositol phosphorylceramide C (C26) [Golgi] + 1-phosphatidyl-1D-myo-inositol [Golgi membrane] => inositol phosphomannosylinositol phosphoceramide C (C26) [Golgi] + diglyceride [Golgi membrane] | several | 4.6.1.13 | YALI0E16434g | -
inositolphosphotransferase | mannosylinositol phosphorylceramide D (C24) [Golgi] + 1-phosphatidyl-1D-myo-inositol [Golgi membrane] => inositol phosphomannosylinositol phosphoceramide D (C24) [Golgi] + diglyceride [Golgi membrane] | several | 4.6.1.13 | YALI0E16434g | -
inositolphosphotransferase | mannosylinositol phosphorylceramide D (C26) [Golgi] + 1-phosphatidyl-1D-myo-inositol [Golgi membrane] => inositol phosphomannosylinositol phosphoceramide D (C26) [Golgi] + diglyceride [Golgi membrane] | several | 4.6.1.13 | YALI0E16434g | -
IPC synthase | ceramide-2'-(C24) [Golgi] + 1-phosphatidyl-1D-myo-inositol [Golgi membrane] => diglyceride [Golgi membrane] + inositol-P-ceramide B'-(C24) [Golgi] | several | 4.6.1.13 | YALI0E16434g | -
IPC synthase | ceramide-2'-(C26) [Golgi] + 1-phosphatidyl-1D-myo-inositol [Golgi membrane] => diglyceride [Golgi membrane] + inositol-P-ceramide B'-(C26) [Golgi] | several | 4.6.1.13 | YALI0E16434g | -
IPC synthase | ceramide-3-(C24) [Golgi] + 1-phosphatidyl-1D-myo-inositol [Golgi membrane] => diglyceride [Golgi membrane] + inositol-P-ceramide C-(C24) [Golgi] | several | 4.6.1.13 | YALI0E16434g | -
IPC synthase | ceramide-3-(C26) [Golgi] + 1-phosphatidyl-1D-myo-inositol [Golgi membrane] => diglyceride [Golgi membrane] + inositol-P-ceramide C-(C26) [Golgi] | several | 4.6.1.13 | YALI0E16434g | -
IPC synthase | ceramide-1-(C24) [Golgi] + 1-phosphatidyl-1D-myo-inositol [Golgi membrane] => diglyceride [Golgi membrane] + inositol-P-ceramide A-(C24) [Golgi] | several | 4.6.1.13 | YALI0E16434g | -
IPC synthase | ceramide-1-(C26) [Golgi] + 1-phosphatidyl-1D-myo-inositol [Golgi membrane] => diglyceride [Golgi membrane] + inositol-P-ceramide A-(C26) [Golgi] | several | 4.6.1.13 | YALI0E16434g | -
IPC synthase | ceramide-2-(C24) [Golgi] + 1-phosphatidyl-1D-myo-inositol [Golgi membrane] => diglyceride [Golgi membrane] + inositol-P-ceramide B-(C24) [Golgi] | several | 4.6.1.13 | YALI0E16434g | -
IPC synthase | ceramide-2-(C26) [Golgi] + 1-phosphatidyl-1D-myo-inositol [Golgi membrane] => diglyceride [Golgi membrane] + inositol-P-ceramide B-(C26) [Golgi] | several | 4.6.1.13 | YALI0E16434g | -
IPC synthase | ceramide-4-(C24) [Golgi] + 1-phosphatidyl-1D-myo-inositol [Golgi membrane] => diglyceride [Golgi membrane] + inositol-P-ceramide D-(C24) [Golgi] | several | 4.6.1.13 | YALI0E16434g | -
IPC synthase | ceramide-4-(C26) [Golgi] + 1-phosphatidyl-1D-myo-inositol [Golgi membrane] => diglyceride [Golgi membrane] + inositol-P-ceramide D-(C26) [Golgi] | several | 4.6.1.13 | YALI0E16434g | -
phosphatidylinositol 4-kinase | ATP + 1-phosphatidyl-1D-myo-inositol => H+ + ADP + 1-phosphatidyl-1D-myo-inositol 4-phosphate | Golgi membrane | 2.7.1.67 | YALI0E15180g and YALI0B02376g | -
PI 4-P phosphatase | H2O + 1-phosphatidyl-1D-myo-inositol 4-phosphate => phosphate + 1-phosphatidyl-1D-myo-inositol | Golgi membrane | 3.1.3.- | YALI0D05995g | 22345606
PI 3,5-P2 phosphatase | H2O + 1-phosphatidyl-1D-myo-inositol 3,5-bisphosphate => phosphate + 1-phosphatidyl-1D-myo-inositol 3-phosphate | cell envelope | 3.1.3.-, 3.1.3.36 | YALI0D06413g | 22345606
PI 3-P phosphatase | H2O + 1-phosphatidyl-1D-myo-inositol 3-phosphate => phosphate + 1-phosphatidyl-1D-myo-inositol | cell envelope | 3.1.3.-, 3.1.3.36 | YALI0D06413g | 22345606
phosphatidylinositol 4-kinase | ATP + 1-phosphatidyl-1D-myo-inositol => H+ + ADP + 1-phosphatidyl-1D-myo-inositol 4-phosphate | cell envelope | 2.7.1.67 | YALI0E28153g or YALI0A02453g | -
phosphatidylinositol-4-phosphate 5-kinase | ATP + 1-phosphatidyl-1D-myo-inositol 4-phosphate => H+ + ADP + 1-phosphatidyl-1D-myo-inositol 4,5-bisphosphate | cell envelope | - | YALI0F23573g | -
PI 4,5-P2 phosphatase | H2O + 1-phosphatidyl-1D-myo-inositol 4,5-bisphosphate => phosphate + 1-phosphatidyl-1D-myo-inositol 4-phosphate | cell envelope | 3.1.3.-, 3.1.3.36 | YALI0D06413g | 22345606
PI 4-P phosphatase | H2O + 1-phosphatidyl-1D-myo-inositol 4-phosphate => phosphate + 1-phosphatidyl-1D-myo-inositol | cell envelope | 3.1.3.-, 3.1.3.36 | YALI0D06413g | 22345606
PI 3,5-P2 phosphatase | H2O + 1-phosphatidyl-1D-myo-inositol 3,5-bisphosphate => phosphate + 1-phosphatidyl-1D-myo-inositol 3-phosphate | cytoplasm | 3.1.3.-, 3.1.3.36 | YALI0D06413g | 22345606
PI 3-P phosphatase | H2O + 1-phosphatidyl-1D-myo-inositol 3-phosphate => phosphate + 1-phosphatidyl-1D-myo-inositol | cytoplasm | 3.1.3.-, 3.1.3.36, 3.1.3.64 | YALI0D06413g | 22345606
PI 4,5-P2 phosphatase | H2O + 1-phosphatidyl-1D-myo-inositol 4,5-bisphosphate => phosphate + 1-phosphatidyl-1D-myo-inositol 4-phosphate | cytoplasm | 3.1.3.-, 3.1.3.36 | YALI0D06413g | 22345606
PI 4-P phosphatase | H2O + 1-phosphatidyl-1D-myo-inositol 4-phosphate => phosphate + 1-phosphatidyl-1D-myo-inositol | cytoplasm | 3.1.3.-, 3.1.3.36 | YALI0D06413g | 22345606
PI 4,5-P2 phosphatase | H2O + 1-phosphatidyl-1D-myo-inositol 4,5-bisphosphate => phosphate + 1-phosphatidyl-1D-myo-inositol 4-phosphate | endoplasmic reticulum membrane | 3.1.3.36 | YALI0F12177g | 22345606
PI 4-P phosphatase | H2O + 1-phosphatidyl-1D-myo-inositol 4-phosphate => phosphate + 1-phosphatidyl-1D-myo-inositol | endoplasmic reticulum membrane | 3.1.3.- | YALI0D05995g | 22345606

Subsystem: Inositol phosphate metabolism